One subsystem of KBase model GCF_000154785.2, a genome-scale metabolic model of Roseobacter litoralis Och 149: 9 reactions and 6 genes.
The model file names no subsystems; reactions are grouped by the subsystem or pathway that their identifiers have in BiGG, VMH, KEGG or MetaCyc, so a group may be only a fragment of its pathway.

- L-2-Amino-6-oxopimelate -> H2O + H+ + tetrahydrodipicolinate in the cytosol. rxn03012 (EC 3.5.99.-), no gene assigned.
- H2O + NAD + Saccharopine <-> NADH + 2-Oxoglutarate + L-Lysine + H+ in the cytosol. N6-(L-1,3-Dicarboxypropyl)-L-lysine:NAD+ oxidoreductase (L-lysine-forming) (EC 1.5.1.7), encoded by RLO149_RS18645.
- CoA + N-Succinyl-L-2-amino-6-oxopimelate -> H2O + Succinyl-CoA + tetrahydrodipicolinate in the cytosol. Succinyl-CoA:2,3,4,5-tetrahydropyridine-2,6-dicarboxylate N-succinyltransferase (EC 2.3.1.117), encoded by RLO149_RS21305.
- H2O + N-Succinyl-L-2,6-diaminopimelate <-> Succinate + LL-2,6-Diaminopimelate in the cytosol. N-Succinyl-LL-2,6-diaminoheptanedioate amidohydrolase (EC 3.5.1.18), encoded by RLO149_RS21290.
- LL-2,6-Diaminopimelate <-> meso-2,6-Diaminopimelate in the cytosol. LL-2,6-Diaminoheptanedioate 2-epimerase (EC 5.1.1.7), encoded by RLO149_RS19570.
- ATP + meso-2,6-Diaminopimelate + UDP-N-acetylmuramoyl-L-alanyl-D-glutamate -> ADP + Phosphate + H+ + UDP-N-acetylmuramoyl-L-alanyl-D-gamma-glutamyl-meso-2-6-diaminopimelate in the cytosol. UDP-N-acetylmuramoyl-L-alanyl-D-glutamate:(L)-meso-2,6-diaminoheptanedioate gamma-ligase (ADP-forming) (EC 6.3.2.13), encoded by RLO149_RS12530.
- ATP + Ala-Ala + UDP-N-acetylmuramoyl-L-alanyl-D-gamma-glutamyl-meso-2-6-diaminopimelate -> ADP + Phosphate + H+ + UDP-N-acetylmuramoyl-L-alanyl-D-glutamyl-6-carboxy-L-lysyl-D-alanyl- D-alanine in the cytosol. UDP-N-acetylmuramoyl-L-alanyl-D-glutamyl-meso-2,6-diaminoheptanedioate:D-alanyl-D-alanine ligase(ADP-forming) (EC 6.3.2.10, 6.3.2.15), no gene assigned.
- H+ + meso-2,6-Diaminopimelate -> CO2 + L-Lysine in the cytosol. meso-2,6-diaminoheptanedioate carboxy-lyase (L-lysine-forming) (EC 4.1.1.20), encoded by RLO149_RS15140.
- NADPH + H+ + Dihydrodipicolinate -> NADP + tetrahydrodipicolinate in the cytosol. 2,3,4,5-Tetrahydrodipicolinate:NADP+ oxidoreductase (EC 1.3.1.26), no gene assigned.

Subsystem: Lysine biosynthesis